adenine salvage in an organism or community that the file does not name
Subsystem of bin_067 (David-Lee86/min-com-choc), a genome-scale metabolic model of an organism or community that the file does not name. It holds 3 reactions and 8 genes.

reaction | equation | compartment | EC | gene rule | PMID
Adenine aminohydrolase | H+ + H2O + adenine -> ammonium + hypoxanthine | cytosol | - | bin_067_contig8_70844_72634_- | -
IMP:pyrophosphate phosphoribosyltransferase | hypoxanthine + 5-phospho-α-D-ribose 1-diphosphate -> IMP + diphosphate | cytosol | - | (bin_067_contig28_66508_66717_+) or (bin_067_contig28_67284_67526_+) or (bin_067_contig28_66792_67043_+) or (bin_067_contig28_66179_66511_+) or (bin_067_contig28_67529_68083_+) | -
AMP:pyrophosphate phosphoribosyltransferase | adenine + 5-phospho-α-D-ribose 1-diphosphate -> AMP + diphosphate | cytosol | - | (bin_067_contig4_691174_691524_-) or (bin_067_contig4_691007_691213_-) | -

Genes: bin_067_contig8_70844_72634_-, bin_067_contig28_66508_66717_+, bin_067_contig28_67284_67526_+, bin_067_contig28_66792_67043_+, bin_067_contig28_66179_66511_+, bin_067_contig28_67529_68083_+, bin_067_contig4_691174_691524_-, bin_067_contig4_691007_691213_-